Alanine and Aspartate Metabolism in Helicobacter canis NCTC 12740
Subsystem of EMBL GEMs Helicobacter canis NCTC 12740, a genome-scale metabolic model of Helicobacter canis NCTC 12740. It holds 8 reactions and 7 genes.
The model file names no subsystems; reactions are grouped by the subsystem or pathway that their identifiers have in BiGG, VMH, KEGG or MetaCyc, so a group may be only a fragment of its pathway.

1. Alanine racemase, EC 5.1.1.1
   L-Alanine ⇌ D-Alanine  (cytosol)
   Genes: WP_023929336.1

2. L-alanine transaminase, EC 2.6.1.2
   2-Oxoglutarate + L-Alanine ⇌ L-Glutamate + Pyruvate  (cytosol)
   Genes: WP_023928963.1

3. Aspartate transaminase, EC 2.6.1.1
   2-Oxoglutarate + L-Aspartate ⇌ L-Glutamate + Oxaloacetate  (cytosol)
   Genes: WP_023928979.1

4. L-asparaginase, EC 3.5.1.38
   L-Asparagine + H2O → L-Aspartate + Ammonium  (periplasm)
   Genes: WP_023930308.1

5. L-asparaginase, EC 3.5.1.38
   L-Asparagine + H2O → L-Aspartate + Ammonium  (cytosol)
   Genes: WP_023930308.1

6. Asparagine synthase (glutamine-hydrolysing), EC 6.3.5.4
   L-Aspartate + ATP + L-Glutamine + H2O → AMP + L-Asparagine + L-Glutamate + H+ + Diphosphate  (cytosol)
   Genes: WP_023929727.1 or WP_023930571.1

7. Asparagine synthetase, EC 6.3.1.1
   L-Aspartate + ATP + Ammonium → AMP + L-Asparagine + H+ + Diphosphate  (cytosol)
   Genes: WP_023930308.1

8. L-aspartase, EC 4.3.1.1
   L-Aspartate → Fumarate + Ammonium  (cytosol)
   Genes: WP_023929455.1

Genes: WP_023929336.1, WP_023928963.1, WP_023930308.1, WP_023929727.1, WP_023930571.1, WP_023929455.1, WP_023928979.1